A KEGG organism pathway
Organism: Thermococcus piezophilus (Prokaryotes > Archaea > Methanobacteriota > Thermococcus)
Derived from the reference map by orthology, which does not show that the pathway is active here.

Reactions:
* Pyruvate => (S)-2-Acetolactate. (S)-2-Acetolactate + CO2 <=> 2 Pyruvate (R00226, EC 2.2.1.6). Catalysed by acetolactate synthase I/III small subunit: A7C91_02245.
* 2-Oxobutanoate => (S)-2-Aceto-2-hydroxybutanoate. Pyruvate + 2-Oxobutanoate <=> (S)-2-Aceto-2-hydroxybutanoate + CO2 (R08648, EC 2.2.1.6). Catalysed by acetolactate synthase I/III small subunit: A7C91_02245.
* N-Acetylornithine => L-Ornithine. N-Acetylornithine + H2O <=> Acetate + L-Ornithine (R00669, EC 3.5.1.16). Catalysed by acetylornithine deacetylase: A7C91_00280.
* Links 2-Oxoglutarate + L-Phenylalanine and L-Glutamate + Phenylpyruvate. L-Phenylalanine + 2-Oxoglutarate <=> Phenylpyruvate + L-Glutamate (R00694, EC 2.6.1.1). Catalysed by aspartate aminotransferase: A7C91_01730.
* Links 2-Oxoglutarate + L-Tyrosine and L-Glutamate + 3-(4-Hydroxyphenyl)pyruvate. L-Tyrosine + 2-Oxoglutarate <=> 3-(4-Hydroxyphenyl)pyruvate + L-Glutamate (R00734, EC 2.6.1.1). Catalysed by aspartate aminotransferase: A7C91_01730.
* 2-Oxoglutarate => Succinyl-CoA. 2 Reduced ferredoxin + Succinyl-CoA + CO2 + 2 H+ <=> 2 Oxidized ferredoxin + 2-Oxoglutarate + CoA (R01197, EC 1.2.7.11, 1.2.7.3). Catalysed by 2-oxoglutarate/2-oxoacid ferredoxin oxidoreductase subunit alpha: A7C91_08935, A7C91_08950, A7C91_10485; 2-oxoglutarate/2-oxoacid ferredoxin oxidoreductase subunit beta: A7C91_08930, A7C91_08945, A7C91_10490; 2-oxoglutarate ferredoxin oxidoreductase subunit delta: A7C91_08955; 2-oxoglutarate ferredoxin oxidoreductase subunit gamma: A7C91_08925, A7C91_08940.
* 2-Oxoadipate <=> L-2-Aminoadipate. L-2-Aminoadipate + 2-Oxoglutarate <=> 2-Oxoadipate + L-Glutamate (R01939, EC 2.6.1.39). Catalysed by 2-aminoadipate transaminase: A7C91_02095.
* Pyruvate => Acetyl-CoA. 2 Reduced ferredoxin + Acetyl-CoA + CO2 + 2 H+ <=> 2 Oxidized ferredoxin + Pyruvate + CoA (R01196, EC 1.2.7.1, 1.2.7.11). Catalysed by pyruvate ferredoxin oxidoreductase alpha subunit: porA (A7C91_04885); pyruvate ferredoxin oxidoreductase beta subunit: A7C91_04880; pyruvate ferredoxin oxidoreductase delta subunit: porD (A7C91_04890); 2-oxoglutarate/2-oxoacid ferredoxin oxidoreductase subunit alpha: A7C91_08935, A7C91_08950, A7C91_10485; 2-oxoglutarate/2-oxoacid ferredoxin oxidoreductase subunit beta: A7C91_08930, A7C91_08945, A7C91_10490; 2-oxoisovalerate/pyruvate ferredoxin oxidoreductase gamma subunit: A7C91_04910.
* 3-Methyl-2-oxobutanoic acid => 2-Methylpropanoyl-CoA. 3-Methyl-2-oxobutanoic acid + CoA + 2 Oxidized ferredoxin <=> 2-Methylpropanoyl-CoA + CO2 + 2 Reduced ferredoxin + H+ (R07160, EC 1.2.7.7). Catalysed by 2-oxoisovalerate ferredoxin oxidoreductase alpha subunit: porA (A7C91_04900); 2-oxoisovalerate ferredoxin oxidoreductase beta subunit: A7C91_04895; 2-oxoisovalerate ferredoxin oxidoreductase delta subunit: vorD (A7C91_04905); 2-oxoisovalerate/pyruvate ferredoxin oxidoreductase gamma subunit: A7C91_04910.
* 2-Oxobutanoate => Propanoyl-CoA. 2 Oxidized ferredoxin + 2-Oxobutanoate + CoA <=> 2 Reduced ferredoxin + Propanoyl-CoA + CO2 + 2 H+ (R01199, EC 1.2.7.1). Catalysed by pyruvate ferredoxin oxidoreductase alpha subunit: porA; pyruvate ferredoxin oxidoreductase beta subunit: A7C91_04880; pyruvate ferredoxin oxidoreductase delta subunit: porD; 2-oxoisovalerate/pyruvate ferredoxin oxidoreductase gamma subunit: A7C91_04910.
* (S)-3-Methyl-2-oxopentanoic acid => (S)-2-Methylbutanoyl-CoA. (S)-3-Methyl-2-oxopentanoic acid + CoA + 2 Oxidized ferredoxin <=> (S)-2-Methylbutanoyl-CoA + CO2 + 2 Reduced ferredoxin + H+ (R08567, EC 1.2.7.7). Catalysed by 2-oxoisovalerate ferredoxin oxidoreductase alpha subunit: porA; 2-oxoisovalerate ferredoxin oxidoreductase beta subunit: A7C91_04895; 2-oxoisovalerate ferredoxin oxidoreductase delta subunit: vorD; 2-oxoisovalerate/pyruvate ferredoxin oxidoreductase gamma subunit: A7C91_04910.
* Oxaloacetate <=> L-Aspartate. L-Aspartate + 2-Oxoglutarate <=> Oxaloacetate + L-Glutamate (R00355, EC 2.6.1.1). Catalysed by aspartate aminotransferase: A7C91_01730.
* 4-Methyl-2-oxopentanoate => 3-Methylbutanoyl-CoA. 4-Methyl-2-oxopentanoate + CoA + 2 Oxidized ferredoxin <=> 3-Methylbutanoyl-CoA + CO2 + 2 Reduced ferredoxin + H+ (R08566, EC 1.2.7.7). Catalysed by 2-oxoisovalerate ferredoxin oxidoreductase alpha subunit: porA; 2-oxoisovalerate ferredoxin oxidoreductase beta subunit: A7C91_04895; 2-oxoisovalerate ferredoxin oxidoreductase delta subunit: vorD; 2-oxoisovalerate/pyruvate ferredoxin oxidoreductase gamma subunit: A7C91_04910.
* L-Alanine <=> Pyruvate. L-Alanine + Glyoxylate <=> Pyruvate + Glycine (R00369, EC 2.6.1.-). Catalysed by 2-aminoadipate transaminase: A7C91_02095.

The pathway described above: 2-Oxocarboxylic acid metabolism - Thermococcus piezophilus
KEGG pathway tpie01210
Class: Pathway map

2-Oxocarboxylic acids, also called 2-oxo acids and alpha-keto acids, are the most elementary set of metabolites that includes pyruvate (2-oxopropanoate), 2-oxobutanoate, oxaloacetate (2-oxosuccinate) and 2-oxoglutarate. This diagram illustrates the architecture of chain extension and modification reaction modules for 2-oxocarboxylic acids. The chain extension module RM001 is a tricarboxylic pathway where acetyl-CoA derived carbon is used to extend the chain length by one. The chain modification modules RM002 (including RM032) and RM033, together with a reductive amination step (RC00006 or RC00036), generate basic and branched-chain amino acids, respectively. The modification module RM030 is used in the biosynthesis of glucosinolates, a class of plant secondary metabolites, for conversion to oxime followed by addition of thio-glucose moiety. Furthermore, the chain extension from 2-oxoadipate to 2-oxosuberate is followed by coenzyme B biosynthesis in methonogenic archaea.

Modules complete in this genome:
* Pyruvate oxidation, pyruvate => acetyl-CoA (M00307)
